One subsystem of E_rectale_ATCC33656 (cumbof/muODE), a genome-scale metabolic model of an organism or community that the file does not name: 14 reactions and 10 genes.

1. glutamate racemase, EC 5.1.1.3
   L-Glutamate ⇌ D-Glutamate  (cytosol)
   Genes: NC_012781_1_593
   KEGG R00260; MetaNetX MNXR100288

2. UDP-N-acetylmuramoyl-L-alanine:D-glutamate ligase(ADP-forming), EC 6.3.2.9
   ATP + D-Glutamate + UDP-N-acetylmuramoyl-L-alanine → Phosphate + H+ + ADP + UDP-N-acetylmuramoyl-L-alanyl-D-glutamate  (cytosol)
   Genes: NC_012781_1_1997
   KEGG R02783; MetaNetX MNXR105038

3. UDP-N-acetylmuramoyl-L-alanyl-D-glutamate:(L)-meso-2,6-diaminoheptanedioate gamma-ligase (ADP-forming), EC 6.3.2.13
   ATP + meso-2,6-Diaminopimelate + UDP-N-acetylmuramoyl-L-alanyl-D-glutamate → Phosphate + H+ + ADP + UDP-N-acetylmuramoyl-L-alanyl-D-gamma-glutamyl-meso-2-6-diaminopimelate  (cytosol)
   Genes: NC_012781_1_1287
   KEGG R02788; MetaNetX MNXR107722

4. UDP-N-acetylmuramoyl-L-alanyl-D-glutamyl-meso-2,6-diaminoheptanedioate:D-alanyl-D-alanine ligase(ADP-forming), EC 6.3.2.10
   ATP + Ala-Ala + UDP-N-acetylmuramoyl-L-alanyl-D-gamma-glutamyl-meso-2-6-diaminopimelate → Phosphate + H+ + ADP + UDP-N-acetylmuramoyl-L-alanyl-D-glutamyl-6-carboxy-L-lysyl-D-alanyl- D-alanine  (cytosol)
   Genes: NC_012781_1_2605
   KEGG R04617; MetaNetX MNXR109004

5. UDP-N-acetylmuramoyl-L-alanyl-gamma-D-glutamyl-meso-2,6-diaminopimeloyl-D-alanyl-D-alanine:undecaprenyl-phosphate phospho-N-acetylmuramoyl-pentapeptide-transferase, EC 2.7.8.13
   UDP-N-acetylmuramoyl-L-alanyl-D-glutamyl-6-carboxy-L-lysyl-D-alanyl- D-alanine + Undecaprenylphosphate ⇌ UMP + Undecaprenyl-diphospho-N-acetylmuramoyl-L-alanyl-D-glutamyl-meso-2-6-diaminopimeloyl-D-alanyl-D-alanine  (cytosol)
   Genes: NC_012781_1_1143

6. UDPMurAc(oyl-L-Ala-D-gamma-Glu-L-Lys-D-Ala-D-Ala):undecaprenyl-phosphate phospho-N-acetylmuramoyl-pentapeptide-transferase, EC 2.7.8.13
   UDPMurAc(oyl-L-Ala-D-gamma-Glu-L-Lys-D-Ala-D-Ala) + Undecaprenylphosphate ⇌ UMP + MurAc(oyl-L-Ala-D-gamma-Glu-L-Lys-D-Ala-D-Ala)-diphospho- undecaprenol  (cytosol)
   Genes: NC_012781_1_1143

7. UDP-N-acetyl-D-glucosamine:N-acetyl-alpha-D-muramyl(oyl-L-Ala-gamma-D-Glu-L-Lys-D-Ala-D-Ala)-diphosphoundecaprenol 4-beta-N-acetylglucosaminlytransferase, EC 2.4.1.227
   UDP-N-acetylglucosamine + MurAc(oyl-L-Ala-D-gamma-Glu-L-Lys-D-Ala-D-Ala)-diphospho- undecaprenol ⇌ UDP + Undecaprenyl-diphospho-N-acetylmuramoyl-(N-acetylglucosamine)-L-alanyl-gamma-D-glutamyl-L-lysyl-D-alanyl-D-alanine  (cytosol)
   Genes: NC_012781_1_45
   KEGG R05662, R06173; MetaNetX MNXR105036

8. UDP-N-acetyl-D-glucosamine:undecaprenyl-diphospho-N-acetylmuramoyl-L-alanyl-gamma-D-glutamyl-meso-2,6-diaminopimeloyl-D-alanyl-D-alanine 4-beta-N-acetylglucosaminlytransferase, EC 2.4.1.227
   UDP-N-acetylglucosamine + Undecaprenyl-diphospho-N-acetylmuramoyl-L-alanyl-D-glutamyl-meso-2-6-diaminopimeloyl-D-alanyl-D-alanine ⇌ UDP + Undecaprenyl-diphospho-N-acetylmuramoyl--N-acetylglucosamine-L-ala-D-glu-meso-2-6-diaminopimeloyl-D-ala-D-ala  (cytosol)
   Genes: NC_012781_1_45

9. Phosphoenolpyruvate:UDP-N-acetyl-D-glucosamine 1-carboxyvinyl-transferase, EC 2.5.1.7
   Phosphoenolpyruvate + UDP-N-acetylglucosamine → Phosphate + UDP-N-acetylglucosamine enolpyruvate  (cytosol)
   Genes: NC_012781_1_402
   KEGG R00660; MetaNetX MNXR105032

10. UDP-N-acetylmuramate:NADP+ oxidoreductase, EC 1.3.1.98
   H+ + NADH + UDP-N-acetylglucosamine enolpyruvate → NAD + UDP-MurNAc  (cytosol)
   Genes: NC_012781_1_604
   MetaNetX MNXR108012

11. UDP-N-acetylmuramate:L-alanine ligase (ADP-forming), EC 6.3.2.8
   ATP + L-Alanine + UDP-MurNAc → Phosphate + H+ + ADP + UDP-N-acetylmuramoyl-L-alanine  (cytosol)
   Genes: NC_012781_1_392
   MetaNetX MNXR105039

12. UDP-N-acetylmuramate:NADP+ oxidoreductase, EC 1.3.1.98
   H+ + NADPH + UDP-N-acetylglucosamine enolpyruvate → NADP + UDP-MurNAc  (cytosol)
   Genes: NC_012781_1_604
   MetaNetX MNXR105041

13. D-AlanineD-Alanine ligase (ADP-forming), EC 6.3.2.4
   ATP + 2 D-Alanine → Phosphate + H+ + ADP + Ala-Ala  (cytosol)
   Genes: NC_012781_1_2606
   KEGG R01150; MetaNetX MNXR95678

14. UDP-N-acetylmuramoyl-L-alanyl-D-glutamyl-L-lysine:alanyl-D-alanine ligase (ADP-forming), EC 6.3.2.10
   ATP + Ala-Ala + UDP-N-acetylmuramoyl-L-alanyl-D-glutamyl-L-lysine → Phosphate + H+ + ADP + UDP-N-acetylmuramoyl-L-alanyl-D-glutamyl-L-lysyl-D-alanyl-D-alanine  (cytosol)
   Genes: NC_012781_1_2605

Subsystem: PEPTIDOGLYCANSYN-PWY2